Methylobacterium_sp__Leaf85_SEED_model (roschlec/phdproject): Pentose and glucuronate interconversions
Organism: Methylobacterium sp. Leaf85
5 reactions and 6 genes.
The model file names no subsystems; reactions are grouped by the subsystem or pathway that their identifiers have in BiGG, VMH, KEGG or MetaCyc, so a group may be only a fragment of its pathway.

reaction | equation | compartment | EC | gene rule | PMID
rxn01044_c0: D xylose aldose ketose isomerase | Xylose <-> D-Lyxulose | cytosol_0 | 5.3.1.5 | fig|1736241.4.peg.1227 | -
rxn00213_c0: UTP:alpha-D-glucose-1-phosphate uridylyltransferase | UTP + Glucose-1-phosphate <-> PPi + UDP-glucose | cytosol_0 | 2.7.7.9 | fig|1736241.4.peg.467 | -
rxn00211_c0: UDP glucose NAD 6 oxidoreductase | H2O + 2 NAD + UDP-glucose <-> 2 NADH + 3 H+ + UDPglucuronate | cytosol_0 | 1.1.1.22 | fig|1736241.4.peg.3281 or fig|1736241.4.peg.111 | -
rxn00196_c0: 2,5-dioxopentanoate:NADP+ 5-oxidoreductase | H2O + NADP + 2,5-Dioxopentanoate -> NADPH + 2-Oxoglutarate + 2 H+ | cytosol_0 | 1.2.1.26, 1.2.1.3 | fig|1736241.4.peg.590 | -
rxn02321_c0: L-ribulose-5-phosphate 3-epimerase | L-ribulose-5-phosphate <-> L-Xylulose 5-phosphate | cytosol_0 | 5.-.-.-, 5.1.3.1, 5.1.3.22 | fig|1736241.4.peg.2614 | -

Genes: fig|1736241.4.peg.3281, fig|1736241.4.peg.111, fig|1736241.4.peg.1227, fig|1736241.4.peg.467, fig|1736241.4.peg.590, fig|1736241.4.peg.2614